515619.6 (emmamglass/Bacterial_Pathogens_GENRE_Database): Valine, leucine and isoleucine degradation
Organism: Agathobacter rectalis ATCC 33656
15 reactions and 7 genes.
The model file names no subsystems; reactions are grouped by the subsystem or pathway that their identifiers have in BiGG, VMH, KEGG or MetaCyc, so a group may be only a fragment of its pathway.
The model names genes by KEGG entries, such as ere:EUBREC_2595. These are probably homologs, not this organism's own genes.

- (2R)-3-hydroxy-2-methylpropanoate + NAD <-> (2S)-2-methyl-3-oxopropanoate + NADH + H+ in the cytosol. 3-Hydroxy-2-methylpropanoate:NAD+ oxidoreductase (EC 1.1.1.31, 1.1.1.35), encoded by ere:EUBREC_2595.
- 2-Methylbutyryl-CoA + A <-> Tiglyl-CoA + AH2 in the cytosol. 2-Methylbutanoyl-Coa:(Acceptor) Oxidoreductase (EC 1.3.8.1, 1.3.99.12, 1.3.99.3), encoded by ere:EUBREC_0735 or fnu:FN1424.
- Isobutyryl-CoA + A <-> Methacrylyl-CoA + AH2 in the cytosol. 2-methylpropanoyl-CoA:(acceptor) 2,3-oxidoreductase (EC 1.3.8.1, 1.3.99.-, 1.3.99.12), encoded by ere:EUBREC_0735 or fnu:FN1424.
- 2-Oxoglutarate + L-Valine <-> L-Glutamate + 3-Methyl-2-oxobutanoate in the cytosol. Valine Transaminase (EC 2.6.1.42, 2.6.1.6), encoded by ert:EUR_27500.
- 2-Oxoglutarate + L-Isoleucine <-> L-Glutamate + 3MOP in the cytosol. Isoleucine Transaminase (EC 2.6.1.42), encoded by ert:EUR_27500.
- 2-Oxoglutarate + L-Leucine <-> 4MOP + L-Glutamate in the cytosol. BRANCHED-CHAINAMINOTRANSFERLEU-RXN (EC 2.6.1.42, 2.6.1.6, 2.6.1.67), encoded by ert:EUR_27500.
- L-Leucine + H2O + NAD <-> 4MOP + NADH + NH3 + H+ in the cytosol. L-leucine:NAD+ oxidoreductase(deaminating) (EC 1.4.1.9), encoded by fpal:HYN49_09730.
- TPP + H+ + 4MOP <-> 3-Methyl-1-hydroxybutyl-TPP + CO2 in the cytosol. 3-methyl-2-oxobutanoate dehydrogenase, 4-Methyl-2-oxopentanoate transforming (EC 1.2.4.4), encoded by sta:STHERM_c19760.
- Lipoamide + 3-Methyl-1-hydroxybutyl-TPP <-> S-(3-Methylbutanoyl)-dihydrolipoamide-E + TPP + H+ in the cytosol. rxn07433 (EC 1.2.4.4), encoded by sta:STHERM_c19760.
- Lipoamide + 2-Methyl-1-hydroxybutyl-TPP <-> S-(2-Methylbutanoyl)-dihydrolipoamide-E + TPP + H+ in the cytosol. rxn07435 (EC 1.2.4.4), encoded by sta:STHERM_c19760.
- TPP + H+ + 3MOP <-> CO2 + 2-Methyl-1-hydroxybutyl-TPP in the cytosol. 3-methyl-2-oxobutanoate dehydrogenase, 3-Methyl-2-oxopentanoate transforming (EC 1.2.4.4), encoded by sta:STHERM_c19760.
- 2-Methyl-1-hydroxypropyl-TPP + Lipoamide <-> TPP + S-(2-Methylpropionyl)-dihydrolipoamide in the cytosol. 3-methyl-2-oxobutanoate dehydrogenase, 2-Methyl-1-hydroxypropyl-ThPP transforming (EC 1.2.4.4), encoded by sta:STHERM_c19760.
- TPP + H+ + 3-Methyl-2-oxobutanoate <-> CO2 + 2-Methyl-1-hydroxypropyl-TPP in the cytosol. 3-methyl-2-oxobutanoate dehydrogenase (EC 1.2.4.4), encoded by sta:STHERM_c19760.
- H2O + NAD + L-Valine <-> NADH + NH3 + H+ + 3-Methyl-2-oxobutanoate in the cytosol. L-Valine:NAD+ oxidoreductase(deaminating) (EC 1.4.1.-, 1.4.1.23, 1.4.1.9), encoded by fpal:HYN49_09730.
- ATP + Propionyl-CoA + H2CO3 -> D-methylmalonyl-CoA + ADP + Phosphate + H+ in the cytosol. Propionyl-Coa Carboxylase (EC 6.4.1.3), encoded by gka:GK2349.